Olsenella_uli_DSM_7084_SEED_model (Waschina/gapseqEval): Arginine and proline metabolism
Organism: Olsenella uli DSM 7084
16 reactions and 9 genes.
The model file names no subsystems; reactions are grouped by the subsystem or pathway that their identifiers have in BiGG, VMH, KEGG or MetaCyc, so a group may be only a fragment of its pathway.

reaction | equation | compartment | EC | gene rule | PMID
rxn00179_c0: ATP:L-glutamate 5-phosphotransferase | ATP + L-Glutamate <=> ADP + L-Glutamyl 5-phosphate | cytosol_0 | 2.7.2.11 | fig|633147.4.peg.876 | -
rxn02373_c0: L glutamate 5 semialdehyde NADP plus 5 oxidoreductase phosphorylating | NADPH + H+ + L-Glutamyl 5-phosphate => NADP + Phosphate + L-Glutamate5-semialdehyde | cytosol_0 | 1.2.1.41 | fig|633147.4.peg.364 | -
rxn02374_c0: L-glutamate 5-semialdehyde dehydratase (spontaneous) | L-Glutamate5-semialdehyde => H2O + H+ + 1-Pyrroline-5-carboxylate | cytosol_0 | - | unknown gene | -
rxn00931_c0: L-Proline:NADP+ 5-oxidoreductase | NADP + L-Proline <=> NADPH + 2 H+ + 1-Pyrroline-5-carboxylate | cytosol_0 | 1.5.1.2 | fig|633147.4.peg.1101 | -
rxn00929_c0: L-Proline:NAD+ 5-oxidoreductase | NAD + L-Proline <=> NADH + 2 H+ + 1-Pyrroline-5-carboxylate | cytosol_0 | 1.5.1.2 | fig|633147.4.peg.1101 | -
rxn05127_c0: gamma-glutamyl-gamma aminobutyric acid dehydrogenase | H2O + NADP + gamma-glutamyl-gamma-butyraldehyde => NADPH + 2 H+ + gamma-Glutamyl-GABA | cytosol_0 | 1.2.1.- | fig|633147.4.peg.772 | -
rxn00395_c0: L-Arginine iminohydrolase | H2O + L-Arginine => NH3 + Citrulline | cytosol_0 | 3.5.3.6 | fig|633147.4.peg.845 or fig|633147.4.peg.845 | -
rxn01019_c0: Carbamoyl-phosphate:L-ornithine carbamoyltransferase | Ornithine + Carbamoylphosphate <=> Phosphate + H+ + Citrulline | cytosol_0 | 2.1.3.3 | fig|633147.4.peg.846 | -
rxn14091_c0: N-(omega)-Hydroxyarginine,NADPH:oxygen oxidoreductase(nitric-oxide-forming) | NADP + H+ + 2 NO + 2 H2O + 2 Citrulline => 2 O2 + 2 N-(omega)-Hydroxyarginine + NADPH | cytosol_0 | 1.14.13.165, 1.14.13.39 | unknown gene | -
rxn01851_c0: 4-aminobutanal:NAD+ 1-oxidoreductase | H2O + NAD + 4-Aminobutanal => NADH + 2 H+ + GABA | cytosol_0 | 1.2.1.-, 1.2.1.19, 1.2.1.3 | fig|633147.4.peg.772 | -
rxn01461_c0: L Arginine 4 aminobutanoate amidinotransferase | L-Arginine + GABA <=> Ornithine + 4-Guanidinobutanoate | cytosol_0 | 2.1.4.1 | fig|633147.4.peg.51 or fig|633147.4.peg.146 | -
rxn00471_c0: L ornithine ammonia lyase cyclizing L proline forming | Ornithine => L-Proline + NH3 | cytosol_0 | 4.3.1.12 | unknown gene | -
rxn00470_c0: L ornithine carboxy lyase putrescine forming | H+ + Ornithine => Putrescine + CO2 | cytosol_0 | 4.1.1.17 | unknown gene | -
rxn05126_c0: rxn05126 | H2O + NAD + gamma-glutamyl-gamma-butyraldehyde => NADH + 2 H+ + gamma-Glutamyl-GABA | cytosol_0 | 1.2.1.- | fig|633147.4.peg.772 | -
rxn02927_c0: N2-succinyl-L-arginine iminohydrolase (decarboxylating) | 2 H2O + 2 H+ + N2-Succinyl-L-arginine => CO2 + 2 NH3 + N2-Succinyl-L-ornithine | cytosol_0 | 2.6.1.69, 3.5.3.23 | fig|633147.4.peg.845 | -
rxn01029_c0: Agmatine iminohydrolase | H2O + Agmatine => NH3 + N-Carbamoylputrescine | cytosol_0 | 3.5.3.12 | fig|633147.4.peg.1763 | -